L_lactis_NZ9000 (DriesClose/Validation-PaRMMoSaHN): tetracenomycin C biosynthesis
Organism: an organism or community that the file does not name
3 reactions and 1 gene.

1. malonyl-CoA carboxy-lyase (acetyl-CoA-forming), EC 4.1.1.9
   H+ + Malonyl-CoA -> CO2 + Acetyl-CoA  (cytosol)
   Genes: KDHFCO_09245

2. Methylmalonyl-CoA carboxy-lyase, EC 4.1.1.9
   Methylmalonyl-CoA -> CO2 + Propionyl-CoA  (cytosol)
   Genes: KDHFCO_09245

3. methylmalonyl-CoA carboxy-lyase, EC 4.1.1.9
   H+ + L-methylmalonyl-CoA -> CO2 + Propionyl-CoA  (cytosol)
   Genes: KDHFCO_09245